Pathway: Nitrogen cycle - Pendulispora rubella
KEGG pathway prue01310
Organism: Pendulispora rubella (Prokaryotes > Bacteria > Myxococcota > Pendulispora)
Derived from the reference map by orthology, which does not show that the pathway is active here.
Class: Pathway map

## Assimilatory nitrate reduction, nitrate => ammonia (module M00531, complete in this genome)
(1) Nitrate => Nitrite. Nitrite + Acceptor + H2O <=> Nitrate + Reduced acceptor (R00798, EC 1.7.99.-). Catalysed by assimilatory nitrate reductase catalytic subunit: LVJ94_11125, LVJ94_28665.
(2) Nitrite => Ammonia. Ammonia + 2 H2O + 6 Oxidized ferredoxin <=> Nitrite + 6 Reduced ferredoxin + 6 H+ (R00790, EC 1.7.7.1). Catalysed by ferredoxin-nitrite reductase: LVJ94_11005. Alternatively: Ammonia + 3 NAD+ + 2 H2O <=> Nitrite + 3 NADH + 3 H+ (R00787, EC 1.7.1.4). Catalysed by nitrite reductase [NAD(P)H] small subunit: LVJ94_11135; nitrite reductase [NAD(P)H] large subunit: nirB (LVJ94_11130). Alternatively: Ammonia + 3 NADP+ + 2 H2O <=> Nitrite + 3 NADPH + 3 H+ (R00789, EC 1.7.1.4). Catalysed by nitrite reductase [NAD(P)H] small subunit: LVJ94_11135; nitrite reductase [NAD(P)H] large subunit: nirB.

## Modules complete in this genome
Assimilatory nitrate reduction, nitrate => ammonia (M00531)
